Cardiolipin Biosynthesis CL(i-12:0/a-15:0/a-15:0/25:0) (SMP0544289)

Organism: Bos taurus
Category: Metabolite Pathway / Metabolic
Propagated by homology from SMP0362586

Description
Cardiolipin (CL) is an important component of the inner mitochondrial membrane where it constitutes about 20% of the total lipid composition. It is essential for the optimal function of numerous enzymes that are involved in mitochondrial energy metabolism (Wikipedia). Cardiolipin biosynthesis occurs mainly in the mitochondria, but there also exists an alternative synthesis route for CDP-diacylglycerol that takes place in the endoplasmic reticulum. This second route may supplement this pathway. All membrane-localized enzymes are coloured dark green in the image. First, dihydroxyacetone phosphate (or glycerone phosphate) from glycolysis is used by the cytosolic enzyme glycerol-3-phosphate dehydrogenase [NAD(+)] to synthesize sn-glycerol 3-phosphate. Second, the mitochondrial outer membrane enzyme glycerol-3-phosphate acyltransferase esterifies an acyl-group to the sn-1 position of sn-glycerol 3-phosphate to form 1-acyl-sn-glycerol 3-phosphate (lysophosphatidic acid or LPA). Third, the enzyme 1-acyl-sn-glycerol-3-phosphate acyltransferase converts LPA into phosphatidic acid (PA or 1,2-diacyl-sn-glycerol 3-phosphate) by esterifying an acyl-group to the sn-2 position of the glycerol backbone. PA is then transferred to the inner mitochondrial membrane to continue cardiolipin synthesis. Fourth, magnesium-dependent phosphatidate cytidylyltransferase catalyzes the conversion of PA into CDP-diacylglycerol. Fifth, CDP-diacylglycerol--glycerol-3-phosphate 3-phosphatidyltransferase synthesizes phosphatidylglycerophosphate (PGP). Sixth, phosphatidylglycerophosphatase and protein-tyrosine phosphatase dephosphorylates PGP to form phosphatidylglycerol (PG). Last, cardiolipin synthase catalyzes the synthesis of cardiolipin by transferring a phosphatidyl group from a second CDP-diacylglycerol to PG. It requires a divalent metal cation cofactor.

Reactions among these elements
1. Dihydroxyacetone phosphate + NADH => Glycerol 3-phosphate + NAD; catalysed by Glycerol-3-phosphate dehydrogenase [NAD(+)], cytoplasmic (GPD1)
2. Isododecanoyl-CoA + Glycerol 3-phosphate => Coenzyme A + LysoPA(i-12:0/0:0); catalysed by Glycerol-3-phosphate acyltransferase
3. LysoPA(i-12:0/0:0) + Anteisopentadecanoyl-CoA => PA(i-12:0/a-15:0) + Coenzyme A; catalysed by 1-Acyl-sn-glycerol-3-phosphate acyltransferase epsilon
4. Cytidine triphosphate + PA(i-12:0/a-15:0) => Pyrophosphate + CDP-DG(i-12:0/a-15:0); catalysed by Phosphatidate cytidylyltransferase 2
5. CDP-DG(i-12:0/a-15:0) + Glycerol 3-phosphate => PGP(i-12:0/a-15:0) + Cytidine monophosphate; catalysed by CDP-diacylglycerol--glycerol-3-phosphate 3-phosphatidyltransferase, mitochondrial

Proteins
Glycerol-3-phosphate dehydrogenase [NAD(+)], cytoplasmic (GPD1, Q5EA88); Glycerol-3-phosphate dehydrogenase [NAD(+)], cytoplasmic (GPD1, Q2HJE6); Phosphatidate cytidylyltransferase 2 (CDS2, A0JNC1); CDP-diacylglycerol--glycerol-3-phosphate 3-phosphatidyltransferase, mitochondrial (PGS1, Q2KJ28); Glycerol-3-phosphate acyltransferase; 1-Acyl-sn-glycerol-3-phosphate acyltransferase epsilon; Phosphatidylglycerophosphatase and protein-tyrosine phosphatase 1; Cardiolipin synthase

Genes in the diagram
GPAM, AGPAT4, PTPMT1, CRLS1

Metabolites
Anteisopentadecanoyl-CoA; CDP-DG(i-12:0/a-15:0); Coenzyme A; Cytidine monophosphate; Cytidine triphosphate; Dihydroxyacetone phosphate; Glycerol 3-phosphate; Hydrogen Ion; Isododecanoyl-CoA; LysoPA(i-12:0/0:0); NAD; NADH; PA(i-12:0/a-15:0); PG(16:0/16:0); PGP(i-12:0/a-15:0); Phosphate; Pyrophosphate; Water

References
PMID 16305752, PMID 16276094, PMID 19393038